AGORA2 Serratia sp FGI94: Nucleotide salvage pathway
Organism: Serratia sp FGI94
4 reactions and 4 genes.

1. Adenine Phosphoribosyltransferase (ADPT), EC 2.4.2.7, 2.4.2.8
   Adenine + 5-Phospho-alpha-D-ribose 1-diphosphate => AMP + Diphosphate  (cytosol)
   Genes: Serratia_sp_FGI94__.RAST.CDS.1030
   Rhea 16612; KEGG R00190; MetaNetX MNXR95482

2. Guanine Phosphoribosyltransferase (GUAPRT), EC 2.4.2.22, 2.4.2.7, 2.4.2.8
   Guanine + 5-Phospho-alpha-D-ribose 1-diphosphate => GMP + Diphosphate  (cytosol)
   Genes: Serratia_sp_FGI94__.RAST.CDS.3734 or Serratia_sp_FGI94__.RAST.CDS.884
   Rhea 25427; KEGG R01229; MetaNetX MNXR100409

3. Hypoxanthine Phosphoribosyltransferase (Hypoxanthine) (HXPRT), EC 2.4.2.8
   Hypoxanthine + 5-Phospho-alpha-D-ribose 1-diphosphate => IMP + Diphosphate  (cytosol)
   Genes: Serratia_sp_FGI94__.RAST.CDS.3734
   Rhea 17976; KEGG R01132; MetaNetX MNXR100752

4. uracil phosphoribosyltransferase (UPPRT), EC 2.4.2.9
   5-Phospho-alpha-D-ribose 1-diphosphate + uracil => Diphosphate + UMP  (cytosol)
   Genes: Serratia_sp_FGI94__.RAST.CDS.3299 and unknown gene
   KEGG R00966; MetaNetX MNXR105142

Genes: Serratia_sp_FGI94__.RAST.CDS.1030, Serratia_sp_FGI94__.RAST.CDS.3734, Serratia_sp_FGI94__.RAST.CDS.884, Serratia_sp_FGI94__.RAST.CDS.3299